One subsystem of cerevisiaeMod1aAccoa (notblank/Sacaromises-B-and-C), a genome-scale metabolic model of Saccharomyces cerevisiae S288C: 39 reactions and 58 genes.
The model file names no subsystems; reactions are grouped by the subsystem or pathway that their identifiers have in BiGG, VMH, KEGG or MetaCyc, so a group may be only a fragment of its pathway.

reaction | equation | compartment | EC | gene rule | PMID
1 3 beta glucan synthase | UDPglucose => 1 3 beta D Glucan + H+ + UDP | cytosol | - | ((ELO2 [YCR034W] and GSC2 [YGR032W]) and GAS2 [YLR343W]) or ((ELO2 [YCR034W] and GSC2 [YGR032W]) and GAS3 [YMR215W]) or ((ELO2 [YCR034W] and FKS3 [YMR306W]) and GAS3 [YMR215W]) or ((ELO2 [YCR034W] and FKS1 [YLR342W]) and GAS4 [YOL132W]) or ((ELO2 [YCR034W] and FKS3 [YMR306W]) and GAS4 [YOL132W]) or ((ELO2 [YCR034W] and GSC2 [YGR032W]) and GAS5 [YOL030W]) or ((ELO2 [YCR034W] and FKS1 [YLR342W]) and GAS5 [YOL030W]) or ((ELO2 [YCR034W] and FKS3 [YMR306W]) and GAS5 [YOL030W]) or ((ELO2 [YCR034W] and FKS1 [YLR342W]) and GAS2 [YLR343W]) or ((ELO2 [YCR034W] and FKS3 [YMR306W]) and GAS2 [YLR343W]) or ((ELO2 [YCR034W] and GSC2 [YGR032W]) and GAS4 [YOL132W]) or ((ELO2 [YCR034W] and FKS1 [YLR342W]) and GAS3 [YMR215W]) or ((ELO2 [YCR034W] and GSC2 [YGR032W]) and GAS1 [YMR307W]) or ((ELO2 [YCR034W] and FKS1 [YLR342W]) and GAS1 [YMR307W]) or ((ELO2 [YCR034W] and FKS3 [YMR306W]) and GAS1 [YMR307W]) | -
1 6 beta glucan synthase | UDPglucose => 1 6 beta D Glucan + H+ + UDP | cytosol | - | KRE6 [YPR159W] or SKN1 [YGR143W] | -
2 deoxyglucose 6 phosphatase | 2 Deoxy D glucose 6 phosphate + H2O => 2 Deoxy D glucose + Phosphate | cytosol | 3.1.3.68 | DOG1 [YHR044C] or DOG2 [YHR043C] | -
Acetaldehyde condensation | 2 Acetaldehyde => R Acetoin | cytosol | - | PDC1 [YLR044C] or PDC6 [YGR087C] or PDC5 [YLR134W] | -
Adenosine hydrolase | Adenosine + H2O => Adenine + D-Ribose | cytosol | 3.2.2.1, 3.2.2.7, 3.2.2.8 | URH1 [YDR400W] | -
Ribokinase | ATP + D-Ribose => ADP + H+ + Alpha-D-Ribose 5-phosphate | cytosol | 2.7.1.15 | RBK1 [YCR036W] | -
Phosphopentomutase | Alpha-D-Ribose 1-phosphate <=> Alpha-D-Ribose 5-phosphate | cytosol | 5.4.2, 5.4.2.2, 5.4.2.7 | PGM1 [YKL127W] or PGM2 [YMR105C] | -
Aldehyde dehydrogenase (phenylacetaldehyde, NAD) | H2O + NAD+ + Phenylacetaldehyde => 2 H+ + NADH + Phenylacetic acid | cytosol | 1.2.1.39, 1.2.1.5 | ALD2 [YMR170C] or ALD3 [YMR169C] | -
Aldehyde dehydrogenase (acetaldehyde, NADP) | Acetaldehyde + H2O + NADP+ => Acetate + 2 H+ + NADPH | cytosol | 1.2.1.-, 1.2.1.4, 1.2.1.5 | ALD6 [YPL061W] | -
Deoxyribokinase | ATP + Deoxyribose => 2-Deoxy-D-ribose 5-phosphate + ADP + H+ | cytosol | 2.7.1.15 | RBK1 [YCR036W] | -
D lactate dehydrogenase  cytosolicmitochondrial | 2 Ferricytochrome c C42H52FeN8O6S2 [mitochondria] + D-Lactate [cytosol] => 2 Ferrocytochrome c C42H53FeN8O6S2 [mitochondria] + Pyruvate [cytosol] | several | - | (CYC1 [YJR048W] and DLD1 [YDL174C]) or (CYC7 [YEL039C] and DLD1 [YDL174C]) or (CYC1 [YJR048W] and DLD3 [YEL071W]) or (CYC7 [YEL039C] and DLD3 [YEL071W]) | -
Endopolygalacturonase  extracellular | H2O + Pectin => D-Galacturonate | extracellular space | - | PGU1 [YJR153W] | -
Fructose-1-phosphate kinase | ATP + D-Fructose 1-phosphate => ADP + D-Fructose 1,6-bisphosphate + H+ | cytosol | 2.7.1.56 | - | -
Glucosamine-6-phosphate deaminase | D-Glucosamine 6-phosphate + H2O => D-Fructose 6-phosphate + Ammonium | cytosol | 3.5.99.6 | - | -
Mannose-6-phosphate isomerase | D-Mannose 6-phosphate <=> D-Fructose 6-phosphate | cytosol | 5.3.1.8 | PMI40 [YER003C] | -
A-galactosidase (melibiose) | H2O + Melibiose => D-Galactose + D-Glucose | cytosol | 3.2.1.22 | YBR184W | -
Galactokinase | ATP + D-Galactose => ADP + Alpha-D-Galactose 1-phosphate + H+ | cytosol | 2.7.1.6 | GAL1 [YBR020W] | -
UDPglucose--hexose-1-phosphate uridylyltransferase | Alpha-D-Galactose 1-phosphate + UDPglucose <=> D-Glucose 1-phosphate + UDPgalactose | cytosol | 2.7.7.12 | GAL7 [YBR018C] | -
Phosphoglucomutase | D-Glucose 1-phosphate <=> D-Glucose 6-phosphate | cytosol | 5.4.2.2, 5.4.2.5, 5.4.2.8 | PGM1 [YKL127W] or PGM2 [YMR105C] | -
Alpha,alpha-trehalose-phosphate synthase (UDP-forming) | D-Glucose 6-phosphate + UDPglucose => H+ + Alpha,alpha'-Trehalose 6-phosphate + UDP | cytosol | 2.4.1.15 | (TPS1 [YBR126C] and TPS2 [YDR074W] and TSL1 [YML100W]) or (TPS1 [YBR126C] and TPS2 [YDR074W] and TPS3 [YMR261C]) | -
Trehalose-phosphatase | H2O + Alpha,alpha'-Trehalose 6-phosphate => Phosphate + Trehalose | cytosol | 3.1.3.12 | (TPS1 [YBR126C] and TPS2 [YDR074W] and TSL1 [YML100W]) or (TPS1 [YBR126C] and TPS2 [YDR074W] and TPS3 [YMR261C]) | -
Alpha,alpha-trehalase | H2O + Trehalose => 2 D-Glucose | cytosol | 3.2.1.28 | NTH1 [YDR001C] or NTH2 [YBR001C] | -
UDPglucose 4-epimerase | UDPglucose <=> UDPgalactose | cytosol | 5.1.3.2 | GAL10 [YBR019C] | -
Glucan 1 4 alpha glucosidase  vacuole | Glycogen + H2O => D-Glucose | vacuole | - | SGA1 [YIL099W] | -
Glycogen synthase  UDPGlc | UDPglucose => Glycogen + H+ + UDP | cytosol | - | (GLG1 [YKR058W] and GSY2 [YLR258W]) or (GLG1 [YKR058W] and GSY1 [YFR015C]) or (GLG2 [YJL137C] and GSY1 [YFR015C]) or (GLG2 [YJL137C] and GSY2 [YLR258W]) | -
Glucan 1 4 alpha glucosidase | Glycogen + H2O => D-Glucose | cytosol | - | GDB1 [YPR184W] | -
Glycogen  starch  synthase | H2O + UDPglucose => 1 4 alpha D Glucosyl n + H+ + UDP | cytosol | - | (GLG1 [YKR058W] and GSY1 [YFR015C]) or (GLG2 [YJL137C] and GSY1 [YFR015C]) or (GLG1 [YKR058W] and GSY2 [YLR258W]) or (GLG2 [YJL137C] and GSY2 [YLR258W]) | -
1 4 alpha glucan branching enzyme | 1 4 alpha D Glucosyl n => Glycogen + H2O | cytosol | - | GLC3 [YEL011W] | -
Hexokinase (D-mannose:ATP) | ATP + D-Mannose => ADP + H+ + D-Mannose 6-phosphate | cytosol | 2.7.1.1, 2.7.1.7 | HXK1 [YFR053C] or HXK2 [YGL253W] | -
Phosphomannomutase | D-Mannose 1-phosphate <=> D-Mannose 6-phosphate | cytosol | 5.4.2.8 | SEC53 [YFL045C] | -
Hexokinase (D-fructose:ATP) | ATP + D-Fructose => ADP + D-Fructose 6-phosphate + H+ | cytosol | 2.7.1.1, 2.7.1.4 | HXK1 [YFR053C] or HXK2 [YGL253W] | -
Lactaldehyde dehydrogenase | H2O + L-Lactaldehyde + NAD+ => 2 H+ + L-Lactate + NADH | cytosol | 1.2.1.22 | - | -
Phosphofructokinase | ATP + D-Tagatose 6-phosphate => ADP + H+ + D-Tagatose 1,6-biphosphate | cytosol | 2.7.1.11, 2.7.1.144, 2.7.1.56 | PFK1 [YGR240C] and PFK2 [YMR205C] | -
L sorbitol dehydrogenase  L sorbose producing | NAD+ + L Sorbitol => H+ + NADH + L Sorbose | cytosol | 1.1.1.14 | SOR1 [YJR159W] | -
Taurine dioxygenase | 2-Oxoglutarate + O2 + Taurine => Aminoacetaldehyde + CO2 + H+ + Sulfite + Succinate | cytosol | 1.14.11.17 | JLP1 [YLL057C] | -
Alpha alpha trehalase  vacuolar | H2O + Trehalose => 2 D-Glucose | vacuole | 3.2.1.28 | ATH1 [YPR026W] | -
Xylulokinase | ATP + D-Xylulose => ADP + H+ + D-Xylulose 5-phosphate | cytosol | 2.7.1.17 | XKS1 [YGR194C] | -
Glycerol-3-phosphatase | Glycerol 3-phosphate + H2O => Glycerol + Phosphate | cytosol | 3.1.3.2, 3.1.3.21 | GPP2 [YER062C] or GPP1 [YIL053W] | -
Glycerol kinase | ATP + Glycerol => ADP + Glycerol 3-phosphate + H+ | cytosol | 2.7.1.30 | GUT1 [YHL032C] | -

Genes: ELO2, GSC2, GAS2, GAS3, FKS3, FKS1, GAS4, GAS5, GAS1, KRE6, SKN1, DOG1, DOG2, PDC1, PDC6, PDC5, URH1, ALD2, ALD3, ALD6, RBK1, CYC1, DLD1, CYC7, DLD3, PGU1, GPP2, GPP1, GAL1, YBR184W, GLC3, GDB1, SGA1, GLG1, GSY2, GSY1, GLG2, GUT1, HXK1, HXK2, PMI40, PFK1, PFK2, PGM1, PGM2, SEC53, SOR1, JLP1, TPS1, TPS2, TSL1, TPS3, NTH1, NTH2, ATH1, GAL10, GAL7, XKS1

Subsystem: Alternate Carbon Metabolism